AGORA2 Streptococcus agalactiae STIR CD 24: Vitamin B2 metabolism
Organism: Streptococcus agalactiae STIR CD 24
13 reactions and 15 genes.

- D-ribulose 5-phosphate(2-) -> 3,4-dihydroxy-2-butanone 4-phosphate + Formate + H+ in the cytosol. 3,4-Dihydroxy-2-butanone-4-phosphate synthase (EC 4.1.99.12), encoded by 1154852.3.337_6.peg.
- 4-(1-D-Ribitylamino)-5-aminouracil + 3,4-dihydroxy-2-butanone 4-phosphate -> 6,7-Dimethyl-8-(1-D-ribityl)lumazine + 2 H2O + phosphate in the cytosol. riboflavin synthase (EC 2.5.1.9), encoded by 1154852.3.338_8.peg.
- 2 6,7-Dimethyl-8-(1-D-ribityl)lumazine -> 4-(1-D-Ribitylamino)-5-aminouracil + Riboflavin in the cytosol. riboflavin synthase (EC 2.5.1.9), encoded by 1154852.3.336_10.peg.
- ATP + Riboflavin -> ADP + FMN + H+ in the cytosol. Riboflavin Kinase (EC 2.7.1.26), encoded by 1154852.3.1941_19_17.peg.
- ATP + FMN + H+ -> FAD + Diphosphate in the cytosol. FMN Adenylyltransferase (EC 2.7.7.2), encoded by 1154852.3.1941_19_17.peg.
- FMN + H+ + NADH -> Reduced FMN + NAD+ in the cytosol. FMN reductase (EC 1.5.1.29), encoded by WP_000673642.1 or WP_000766632.1.
- 2,5-Diamino-6-(ribosylamino)-4-(3H)-pyrimidinone 5-phosphate + H2O + H+ -> 5-Amino-6-(5-phosphoribosylamino)uracil + Ammonium in the cytosol. diaminohydroxyphosphoribosylaminopryrimidine deaminase (25drapp) (EC 3.5.4.26), encoded by 1154852.3.335_2_5.peg.
- 5-Amino-6-(5-phosphoribosylamino)uracil + H+ + NADPH -> 5-Amino-6-(5-phosphoribitylamino)uracil + NADP+ in the cytosol. 5-amino-6-(5-phosphoribosylamino)uracil reductase (EC 1.1.1.193), encoded by 1154852.3.335_2_5.peg.
- 5-Amino-6-(5-phosphoribitylamino)uracil + H2O -> 4-(1-D-Ribitylamino)-5-aminouracil + phosphate in the cytosol. pyrimidine phosphatase (EC 3.1.3.-), no gene assigned.
- GTP + 3 H2O -> 2,5-Diamino-6-hydroxy-4-(5-phosphoribosylamino)-pyrimidine + Formate + 2 H+ + Diphosphate in the cytosol. GTP cyclohydrolase II (EC 3.5.4.25), encoded by 1154852.3.337_6.peg.
- 2,5-Diamino-6-hydroxy-4-(5-phosphoribosylamino)-pyrimidine + H2O + H+ -> 5-Amino-6-(5-phosphoribosylamino)uracil + Ammonium in the cytosol. diaminohydroxyphosphoribosylaminopyrimidine deaminase (EC 3.5.4.26), encoded by SAG0128_RS118610 and SAG0128_RS118610.
- ATP + GTP -> AMP + Guanosine 3-diphosphate 5-triphosphate + H+ in the cytosol. GTP diphosphokinase (EC 2.7.6.5), encoded by SAG0128_RS116495 or (WP_000061344.1 or SAG0128_RS119860 or WP_000237869.1 or WP_000449636.1 or SAG0128_RS113670).
- H2O + NMN -> phosphate + N-Ribosylnicotinamide in the cytosol. 5-Nucleotidase (dTMP) (EC 3.1.3.35, 3.1.3.5, 3.1.3.89), encoded by SAG0128_RS113650.